A KEGG organism pathway
Organism: Sphingobium sp. AntQ-1 (Prokaryotes > Bacteria > Alphaproteobacteria > Sphingobium)
Genes are placed on KEGG's reference pathway by orthology. The organism may not use every step.
Only part of this genome's gene assignments is listed here.

Reaction sequence 1
1) Phosphoenolpyruvate + D-Erythrose 4-phosphate => 2-Dehydro-3-deoxy-D-arabino-heptonate 7-phosphate. Phosphoenolpyruvate + D-Erythrose 4-phosphate + H2O <=> 2-Dehydro-3-deoxy-D-arabino-heptonate 7-phosphate + Orthophosphate (R01826, EC 2.5.1.54). Catalysed by 3-deoxy-7-phosphoheptulonate synthase: aroH (sphantq_02594).
2) 2-Dehydro-3-deoxy-D-arabino-heptonate 7-phosphate => 3-Dehydroquinate. 2-Dehydro-3-deoxy-D-arabino-heptonate 7-phosphate <=> 3-Dehydroquinate + Orthophosphate (R03083, EC 4.2.3.4). Catalysed by 3-dehydroquinate synthase: aroB (sphantq_00906).
3) 3-Dehydroquinate <=> 3-Dehydroshikimate. 3-Dehydroquinate <=> 3-Dehydroshikimate + H2O (R03084, EC 4.2.1.10). Catalysed by 3-dehydroquinate dehydratase II: aroQ (sphantq_02655).
4) 3-Dehydroshikimate <=> Shikimate. Shikimate + NADP+ <=> 3-Dehydroshikimate + NADPH + H+ (R02413, EC 1.1.1.25). Catalysed by shikimate dehydrogenase: aroE_1 (sphantq_02028).
5) Shikimate => Shikimate 3-phosphate. ATP + Shikimate <=> ADP + Shikimate 3-phosphate (R02412, EC 2.7.1.71). Catalysed by shikimate kinase: aroK (sphantq_00905).
6) Shikimate 3-phosphate <=> 5-O-(1-Carboxyvinyl)-3-phosphoshikimate. Phosphoenolpyruvate + Shikimate 3-phosphate <=> Orthophosphate + 5-O-(1-Carboxyvinyl)-3-phosphoshikimate (R03460, EC 2.5.1.19). Catalysed by 3-phosphoshikimate 1-carboxyvinyltransferase: aroA (sphantq_00206).
7) 5-O-(1-Carboxyvinyl)-3-phosphoshikimate => Chorismate. 5-O-(1-Carboxyvinyl)-3-phosphoshikimate <=> Chorismate + Orthophosphate (R01714, EC 4.2.3.5). Catalysed by chorismate synthase: aroC (sphantq_01447).

Reaction sequence 2 (genes listed for only part of it)
1) Chorismate => Anthranilate. Chorismate + Ammonia <=> Anthranilate + Pyruvate + H2O (R00985, EC 4.1.3.27). Catalysed by anthranilate synthase component I: trpE (sphantq_00879); anthranilate synthase component II: trpG (sphantq_03472). Alternatively: Chorismate + L-Glutamine <=> Anthranilate + Pyruvate + L-Glutamate (R00986, EC 4.1.3.27). Catalysed by anthranilate synthase component I: trpE; anthranilate synthase component II: trpG.
2) Anthranilate <=> N-(5-Phospho-D-ribosyl)anthranilate. Reaction R01073.
3) N-(5-Phospho-D-ribosyl)anthranilate <=> 1-(2-Carboxyphenylamino)-1-deoxy-D-ribulose 5-phosphate (R03509, EC 5.3.1.24). Catalysed by phosphoribosylanthranilate isomerase: trpF (sphantq_00187).
4) 1-(2-Carboxyphenylamino)-1-deoxy-D-ribulose 5-phosphate <=> Indoleglycerol phosphate. 1-(2-Carboxyphenylamino)-1-deoxy-D-ribulose 5-phosphate <=> Indoleglycerol phosphate + CO2 + H2O (R03508, EC 4.1.1.48). Catalysed by indole-3-glycerol phosphate synthase: trpC (sphantq_03470).
5) Indoleglycerol phosphate <=> L-Tryptophan. L-Serine + Indoleglycerol phosphate <=> L-Tryptophan + D-Glyceraldehyde 3-phosphate + H2O (R02722, EC 4.2.1.20). Catalysed by tryptophan synthase alpha chain: trpA (sphantq_00189).

Reaction sequence 3
1) Chorismate <=> Prephenate (R01715, EC 5.4.99.5). Catalysed by chorismate mutase: tyrA (sphantq_01033).
2) Prephenate => Phenylpyruvate. Prephenate <=> Phenylpyruvate + H2O + CO2 (R01373, EC 4.2.1.51). Catalysed by prephenate dehydratase: pheA (sphantq_01322).
3) Phenylpyruvate <=> L-Phenylalanine. L-Phenylalanine + 2-Oxoglutarate <=> Phenylpyruvate + L-Glutamate (R00694, EC 2.6.1.9). Catalysed by histidinol-phosphate aminotransferase: hisC_1 (sphantq_01313), hisC_2 (sphantq_02195), hisC_3 (sphantq_02759), hisC_4 (sphantq_02760).

Further reactions
* Prephenate <=> 3-(4-Hydroxyphenyl)pyruvate. Prephenate + NAD+ <=> 3-(4-Hydroxyphenyl)pyruvate + CO2 + NADH + H+ (R01728, EC 1.3.1.12). Catalysed by cyclohexadieny/prephenate dehydrogenase: tyrC (sphantq_02194).
* 3-(4-Hydroxyphenyl)pyruvate <=> L-Tyrosine. L-Tyrosine + 2-Oxoglutarate <=> 3-(4-Hydroxyphenyl)pyruvate + L-Glutamate (R00734, EC 2.6.1.9). Catalysed by histidinol-phosphate aminotransferase: hisC_1, hisC_2, hisC_3, hisC_4.
* L-Arogenate => L-Tyrosine. L-Arogenate + NAD+ <=> L-Tyrosine + CO2 + NADH + H+ (R00732, EC 1.3.1.43). Catalysed by cyclohexadieny/prephenate dehydrogenase: tyrC.
* L-Arogenate => L-Phenylalanine. L-Arogenate <=> L-Phenylalanine + H2O + CO2 (R00691, EC 4.2.1.51). Catalysed by prephenate dehydratase: pheA.
* Shikimate <=> 3-Dehydroshikimate. Shikimate + PQQ <=> 3-Dehydroshikimate + PQQH2 (R02415, EC 1.1.5.8). Catalysed by quinate dehydrogenase (quinone): quiA_1 (sphantq_03279), quiA_2 (sphantq_03285).
* Shikimate <=> 3-Dehydroshikimate. Shikimate + NAD+ <=> 3-Dehydroshikimate + NADH + H+ (R06847, EC 1.1.1.24). Catalysed by quinate/shikimate dehydrogenase (NAD+): aroE_2 (sphantq_03772), aroE_3 (sphantq_04115).
* Indoleglycerol phosphate <=> Indole. Indoleglycerol phosphate <=> Indole + D-Glyceraldehyde 3-phosphate (R02340, EC 4.2.1.20). Catalysed by tryptophan synthase alpha chain: trpA.
* Indole => L-Tryptophan. L-Serine + Indole <=> L-Tryptophan + H2O (R00674, EC 4.2.1.20). Catalysed by tryptophan synthase alpha chain: trpA.
* L-Phenylalanine => L-Tyrosine. Tetrahydrobiopterin + L-Phenylalanine + Oxygen <=> Dihydrobiopterin + L-Tyrosine + H2O (R01795, EC 1.14.16.1). Catalysed by phenylalanine-4-hydroxylase: phhA (sphantq_02155).
* Quinate <=> 3-Dehydroquinate. Quinate + NAD+ <=> 3-Dehydroquinate + NADH + H+ (R01872, EC 1.1.1.24). Catalysed by quinate/shikimate dehydrogenase (NAD+): aroE_2, aroE_3.
* Quinate <=> 3-Dehydroquinate. Quinate + PQQ <=> PQQH2 + 3-Dehydroquinate (R01873, EC 1.1.5.8). Catalysed by quinate dehydrogenase (quinone): quiA_1, quiA_2.

Name of this pathway: Phenylalanine, tyrosine and tryptophan biosynthesis - Sphingobium sp. AntQ-1
KEGG pathway spag00400
Class: Metabolism > Amino acid metabolism

Modules complete in this genome
* Shikimate pathway, phosphoenolpyruvate + erythrose-4P => chorismate (M00022)
* Tryptophan biosynthesis, chorismate => tryptophan (M00023)
